Cardiolipin Biosynthesis CL(18:1(9Z)/18:2(9Z,12Z)/18:2(9Z,12Z)/20:5(5Z,8Z,11Z,14Z,17Z)) (SMP0084875, PW085893)

Organism: Caenorhabditis elegans
Category: Metabolite Pathway / Metabolic

Description
Cardiolipin (CL) is an important component of the inner mitochondrial membrane where it constitutes about 20% of the total lipid composition. It is essential for the optimal function of numerous enzymes that are involved in mitochondrial energy metabolism (Wikipedia). Cardiolipin biosynthesis occurs mainly in the mitochondria, but there also exists an alternative synthesis route for CDP-diacylglycerol that takes place in the endoplasmic reticulum. This second route may supplement this pathway. All membrane-localized enzymes are coloured dark green in the image. First, dihydroxyacetone phosphate (or glycerone phosphate) from glycolysis is used by the cytosolic enzyme glycerol-3-phosphate dehydrogenase [NAD(+)] to synthesize sn-glycerol 3-phosphate. Second, the mitochondrial outer membrane enzyme glycerol-3-phosphate acyltransferase esterifies an acyl-group to the sn-1 position of sn-glycerol 3-phosphate to form 1-acyl-sn-glycerol 3-phosphate (lysophosphatidic acid or LPA). Third, the enzyme 1-acyl-sn-glycerol-3-phosphate acyltransferase converts LPA into phosphatidic acid (PA or 1,2-diacyl-sn-glycerol 3-phosphate) by esterifying an acyl-group to the sn-2 position of the glycerol backbone. PA is then transferred to the inner mitochondrial membrane to continue cardiolipin synthesis. Fourth, magnesium-dependent phosphatidate cytidylyltransferase catalyzes the conversion of PA into CDP-diacylglycerol. Fifth, CDP-diacylglycerol--glycerol-3-phosphate 3-phosphatidyltransferase synthesizes phosphatidylglycerophosphate (PGP). Sixth, phosphatidylglycerophosphatase and protein-tyrosine phosphatase dephosphorylates PGP to form phosphatidylglycerol (PG). Last, cardiolipin synthase catalyzes the synthesis of cardiolipin by transferring a phosphatidyl group from a second CDP-diacylglycerol to PG.

Reactions
1. NADH + Dihydroxyacetone phosphate + Hydrogen Ion => NAD + Glycerol 3-phosphate; catalyst: Glycerol-3-phosphate dehydrogenase [NAD(+)], cytoplasmic (gpdh-2)
2. Oleoyl-CoA + Glycerol 3-phosphate => Coenzyme A + LPA(18:1(9Z)/0:0); catalyst: Probable glycerol-3-phosphate acyltransferase, mitochondrial (acl-6)
3. Linoleoyl-CoA + LPA(18:1(9Z)/0:0) => Coenzyme A + PA(18:1(9Z)/18:2(9Z,12Z)); catalyst: Putative 1-acyl-sn-glycerol-3-phosphate acyltransferase acl-1 (acl-1)
4. Transport: PA(18:1(9Z)/18:2(9Z,12Z)) [Mitochondrial Outer Membrane] => PA(18:1(9Z)/18:2(9Z,12Z)) [Mitochondrial Inner Membrane]
5. Cytidine triphosphate + PA(18:1(9Z)/18:2(9Z,12Z)) => CDP-DG(18:1(9Z)/18:2(9Z,12Z)) + Pyrophosphate; catalyst: Phosphatidate cytidylyltransferase (cdgs-1); EC 2.7.7.41
6. CDP-DG(18:1(9Z)/18:2(9Z,12Z)) + Glycerol 3-phosphate => Cytidine monophosphate + PGP(18:1(9Z)/18:2(9Z,12Z)); catalyst: CDP-diacylglycerol--glycerol-3-phosphate 3-phosphatidyltransferase (pgs-1); EC 2.7.8.5
7. Water + PGP(18:1(9Z)/18:2(9Z,12Z)) => PG(18:1(9Z)/18:2(9Z,12Z)) + Phosphate; catalyst: Uncharacterized protein (F13D11.3)
8. PG(18:1(9Z)/18:2(9Z,12Z)) + CDP-DG(18:2(9Z,12Z)/20:5(5Z,8Z,11Z,14Z,17Z)) => Cytidine monophosphate + CL(18:1(9Z)/18:2(9Z,12Z)/18:2(9Z,12Z)/20:5(5Z,8Z,11Z,14Z,17Z)); catalyst: Probable cardiolipin synthase (CMP-forming) (crls-1)

Linked pathways
Glycolysis via Dihydroxyacetone phosphate

Proteins
Probable glycerol-3-phosphate dehydrogenase 2 (gpdh-2, P34517); Probable cardiolipin synthase (CMP-forming) (crls-1, O01916); Uncharacterized protein (F13D11.3, Q19388); CDP-diacylglycerol--glycerol-3-phosphate 3-phosphatidyltransferase (pgs-1, Q9BL79); Phosphatidate cytidylyltransferase (cdgs-1, P53439); Putative 1-acyl-sn-glycerol-3-phosphate acyltransferase acl-1 (acl-1, Q93841); Probable glycerol-3-phosphate acyltransferase, mitochondrial (acl-6, Q22949)

Metabolites
CDP-DG(18:1(9Z)/18:2(9Z,12Z)); CDP-DG(18:2(9Z,12Z)/20:5(5Z,8Z,11Z,14Z,17Z)); CL(18:1(9Z)/18:2(9Z,12Z)/18:2(9Z,12Z)/20:5(5Z,8Z,11Z,14Z,17Z)); Coenzyme A; Cytidine monophosphate; Cytidine triphosphate; Dihydroxyacetone phosphate; Glycerol 3-phosphate; Hydrogen Ion; LPA(18:1(9Z)/0:0); Linoleoyl-CoA; NAD; NADH; Oleoyl-CoA; PA(18:1(9Z)/18:2(9Z,12Z)); PG(18:1(9Z)/18:2(9Z,12Z)); PGP(18:1(9Z)/18:2(9Z,12Z)); Phosphate; Pyrophosphate; Water

References
PMID 22409430, PMID 28978773, PMID 26121959, PMID 7906398, PMID 9851916, PMID 24449268